One subsystem of KBase model GCF_000012805.1, a genome-scale metabolic model of Nitrosococcus oceani ATCC 19707: 3 reactions and 3 genes.
The model file names no subsystems; reactions are grouped by the subsystem or pathway that their identifiers have in BiGG, VMH, KEGG or MetaCyc, so a group may be only a fragment of its pathway.

1. 6-Carboxyhexanoyl-CoA:L-alanine C-carboxyhexanoyltransferase (decarboxylating), EC 2.3.1.47
   L-Alanine + H+ + Pimeloyl-CoA → CoA + CO2 + 8-Amino-7-oxononanoate  (cytosol)
   Genes: NOC_RS11240

2. S-Adenosyl-L-methionine:8-amino-7-oxononanoate aminotransferase, EC 2.6.1.62
   S-Adenosyl-L-methionine + 8-Amino-7-oxononanoate ⇌ 7-8-Diaminononanoate + S-Adenosyl-4-methylthio-2-oxobutanoate  (cytosol)
   Genes: NOC_RS00815

3. 7,8-Diaminononanoate:carbon-dioxide cyclo-ligase, EC 6.3.3.3
   ATP + CO2 + 7-8-Diaminononanoate → ADP + Phosphate + 3 H+ + Dethiobiotin  (cytosol)
   Genes: NOC_RS11225

Genes: NOC_RS00815, NOC_RS11225, NOC_RS11240

Subsystem: Biotin metabolism